KBase model GCF_000015345.1: D-Glutamine and D-glutamate metabolism
Organism: Dichelobacter nodosus VCS1703A
3 reactions and 3 genes.
The model file names no subsystems; reactions are grouped by the subsystem or pathway that their identifiers have in BiGG, VMH, KEGG or MetaCyc, so a group may be only a fragment of its pathway.

1. UDP-N-acetylmuramate:L-alanine ligase (ADP-forming) (rxn02286_c0), EC 6.3.2.8
   ATP + L-Alanine + UDP-MurNAc → ADP + Phosphate + H+ + UDP-N-acetylmuramoyl-L-alanine  (cytosol)
   Genes: murC [DNO_RS04825]
   KEGG R03193

2. UDP-N-acetylmuramoyl-L-alanine:D-glutamate ligase(ADP-forming) (rxn02008_c0), EC 6.3.2.9
   ATP + D-Glutamate + UDP-N-acetylmuramoyl-L-alanine → ADP + Phosphate + H+ + UDP-N-acetylmuramoyl-L-alanyl-D-glutamate  (cytosol)
   Genes: murD [DNO_RS04840]
   KEGG R02783

3. glutamate racemase (rxn00193_c0), EC 5.1.1.3
   L-Glutamate ⇌ D-Glutamate  (cytosol)
   Genes: murI [DNO_RS00020]
   KEGG R00260

Genes: murC, murD, murI